A KEGG organism pathway
Organism: Synechocystis sp. PCC 6803 PCC-N (Prokaryotes > Bacteria > Cyanobacteriota > Synechocystis)
Derived from the reference map by orthology, which does not show that the pathway is active here.

Genes:
  ssr3341 (SYNPCCN_1622): hypothetical protein [K03666]
  trpE (SYNPCCN_0112): anthranilate synthase component I [K01657; EC 4.1.3.27]
  trpG (SYNPCCN_2314): anthranilate synthase component II [K01658; EC 4.1.3.27]
  slr1019 (SYNPCCN_0576): hypothetical protein [K06998; EC 5.3.3.17]
  gad (SYNPCCN_0488): glutamate decarboxylase [K01580; EC 4.1.1.15]
  slr0401 (SYNPCCN_1958): spermidine/putrescine-binding periplasmic protein [K02055]
  slr0364 (SYNPCCN_2122): hypothetical protein [K20276]
  slr1609 (SYNPCCN_0448): long-chain-fatty-acid CoA ligase [K01897; EC 6.2.1.3]
  sll1924 (SYNPCCN_0685): hypothetical protein [K10914]
  sll1371 (SYNPCCN_1684): catabolite gene activator protein [K10914]
  ribG (SYNPCCN_2330): riboflavin biosynthesis protein [K11752; EC 3.5.4.26, 1.1.1.193]
  slr1740 (SYNPCCN_1203): extracellular solute-binding protein [K02035]
  sll1699 (SYNPCCN_1163): extracellular solute-binding protein [K02035]
  sll1768 (SYNPCCN_1099): probable oligopeptide ABC transporter permease protein [K02033]
  sll0312 (SYNPCCN_2205): OppB in a binding protein-dependent transportsystem [K02033]
  slr0324 (SYNPCCN_2059): probable oligopeptide ABC transporter permease protein [K02034]
  sll0833 (SYNPCCN_2549): OppC in a binding protein-dependent transport system [K02034]
  sll1927 (SYNPCCN_0671): ABC transporter [K02031, K02032]
  slr1471 (SYNPCCN_1668): inner membrane protein [K03217]
  slr0535 (SYNPCCN_2858): serine proteinase [K14645; EC 3.4.21.-]
  secE (SYNPCCN_0846): secretory protein SecE [K03073]
  ycf47 (SYNPCCN_2039): hypothetical protein [K03075]
  secY (SYNPCCN_0756): preprotein translocase SecY subunit [K03076]
  secA (SYNPCCN_2382): preprotein translocase SecA subunit [K03070; EC 7.4.2.8]
  ftsY (SYNPCCN_1419): cell division protein FtsY [K03110]
  ffh (SYNPCCN_1730): signal recognition particle protein [K03106; EC 3.6.5.4]

Compounds on the reference map, across all species:
Oxygen; Orthophosphate; Sulfate; Succinate semialdehyde; 4-Aminobutanoate; L-Noradrenaline; L-Adrenaline; L-Fucose; N-Butyryl-L-homoserine lactone; N-(3-Oxooctanoyl)homoserine lactone; N-Heptanoylhomoserine lactone; N-(3-Hydroxy-7-cis-tetradecenoyl)homoserine lactone; 2-Heptyl-3-hydroxy-quinolone; AI-2; 3',5'-Cyclic diGMP; CAI-1; N-Acyl-L-homoserine lactone; cis-11-Methyl-2-dodecenoic acid; 2-Heptyl-4(1H)-quinolone; N-(4-Coumaroyl)-L-homoserine lactone; (4S)-4-Hydroxy-5-phosphooxypentane-2,3-dione; N-(3-Hydroxybutanoyl)-L-homoserine lactone; N-Hexanoyl-L-homoserine lactone; N-(3-Oxohexanoyl)-L-homoserine lactone; N-Octanoyl-L-homoserine lactone; N-3-Hydroxyoctanoyl-L-homoserine lactone; N-3-Oxo-dodecanoyl-L-homoserine lactone; cis-2-Dodecenoic acid; AIP-1; CSP; CSP; Blp; SHP2; SHP3; cCF10; iCF10; cAD1; iAD1; ComX pheromone; PhrA pentapeptide; PhrC pentapeptide; PhrE pentapeptide; PhrF pentapeptide; PhrG pentapeptide; PhrH pentapeptide; PhrK pentapeptide; NprX peptide; PapR peptide; AIP-2; AIP-3; AIP-4; AgrD peptide; AgrD1 peptide; GBAP; R-THMF

The pathway described above: Quorum sensing - Synechocystis sp. PCC 6803 PCC-N
KEGG pathway sys02024
Class: Cellular Processes > Cellular community - prokaryotes

Quorum sensing (QS) is a regulatory system that allows bacteria to share information about cell density and adjust gene expression accordingly. All QS bacteria produce and release chemical signal molecules called autoinducers (AIs) that increase in concentration as a function of cell density. The most commonly studied AIs belong to one of the following three categories: acylated homoserine lactones, also referred to as AI-1, used by Gram-negative bacteria; peptide signals, used by Gram-positive bacteria; and AI-2, used by both Gram-negative and Gram-positive bacteria. QS can be divided into at least 4 steps: production of AIs by the bacterial cell; release of AIs, either actively or passively, into the surrounding environment; recognition of AIs by specific receptors; and leading to changes in gene regulation once they exceed a threshold concentration. The processes controlled by QS include virulence, competence, conjugation, antibiotic production, motility, sporulation, and biofilm formation.

Related pathways:
  Phenazine biosynthesis
